A KEGG organism pathway
Organism: Idiomarina loihiensis L2TR (Prokaryotes > Bacteria > other Gammaproteobacteria > Idiomarina)
Genes are placed on KEGG's reference pathway by orthology. The organism may not use every step.

[Genes]
* IL0503: NTP pyrophosphohydrolase, NUDIX family [K08311; EC 3.6.1.-]
* rne (IL1349): RNase E [K08300; EC 3.1.26.12]
* rhlB (IL2363): ATP-dependent RNA helicase [K03732; EC 5.6.2.7]
* IL0772: Enolase [K01689; EC 4.2.1.11]
* pnp (IL0964): Polynucleotide phosphorylase [K00962; EC 2.7.7.8]
* IL1491: ATP-dependent RNA helicase [K11927; EC 5.6.2.7]
* rhlE (IL1546): ATP-dependent RNA helicase [K11927; EC 5.6.2.7]
* vacB (IL1943): Exoribonuclease R [K12573; EC 3.1.13.1]
* deaD (IL1991): ATP-dependent RNA helicase [K05592; EC 5.6.2.7]
* recQ (IL2547): Superfamily II DNA helicase, RecQ [K03654; EC 5.6.2.4]
* rho (IL2361): Transcription termination factor rho [K03628]
* pfkA (IL1211): 6-phosphofructokinase [K00850; EC 2.7.1.11]
* dnaK (IL0986): Molecular chaperone (HSP70) [K04043]
* groL (IL2280): Chaperonin GroEL (HSP60 family) [K04077; EC 5.6.1.7]
* hfq (IL0333): Host factor I-like protein [K03666]
* ppk (IL2010): Polyphosphate kinase [K00937; EC 2.7.4.1]
* pcnB (IL2252): Poly(A) polymerase [K00970; EC 2.7.7.19]

This pathway is RNA degradation - Idiomarina loihiensis L2TR.
KEGG pathway ilo03018
Class: Genetic Information Processing > Folding, sorting and degradation
